585528.11 (emmamglass/Gardnerella_Pangenome): Purine metabolism
Organism: Gardnerella vaginalis ATCC 14018 = JCM 11026
67 reactions and 69 genes.
The model file names no subsystems; reactions are grouped by the subsystem or pathway that their identifiers have in BiGG, VMH, KEGG or MetaCyc, so a group may be only a fragment of its pathway.
Identifiers like gvg:HMPREF0421_21184 are KEGG genes, often of other species, which seem to stand in for this genome's matching genes.

- PPi => dATP in the cytosol. Deoxyadenosine 5'-Triphosphate:Dna Deoxynucleotidyltransferase (Dna-Directed) (EC 2.7.7.7), encoded by gvg:HMPREF0421_21184 or gvg:HMPREF0421_20127 or gvh:HMPREF9231_0826 or gvg:HMPREF0421_20044 or hho:HydHO_0530 or gvg:HMPREF0421_20519 or gvg:HMPREF0421_20779 or gvg:HMPREF0421_20270 or sti:Sthe_0940 or brm:Bmur_2247 or gvg:HMPREF0421_20562 or sphd:HY78_02190.
- Phosphoenolpyruvate + H+ + dADP <=> Pyruvate + dATP in the cytosol. dATP:pyruvate 2-O-phosphotransferase (EC 2.7.1.40), encoded by gvg:HMPREF0421_20976.
- GDP + Phosphoenolpyruvate + H+ <=> Pyruvate + GTP in the cytosol. GTP:pyruvate 2-O-phosphotransferase (EC 2.7.1.40), encoded by gvg:HMPREF0421_20976.
- Phosphoenolpyruvate + H+ + dGDP <=> Pyruvate + dGTP in the cytosol. dATP:pyruvate O2-phosphotransferase (EC 2.7.1.40), encoded by gvg:HMPREF0421_20976.
- H2O + dGTP => PPi + 2 H+ + dGMP in the cytosol. 2'-Deoxyguanosine 5'-triphosphate diphosphohydrolase (EC 3.6.1.-, 3.6.1.19), encoded by cst:CLOST_0588 or hadh:FRZ61_49710 or gvg:HMPREF0421_20398.
- dGMP + H2O => Deoxyguanosine + Phosphate in the cytosol. 2'-Deoxyguanosine 5'-monophosphate phosphohydrolase (EC 3.1.3.5), encoded by bih:BIP78_1623.
- H2O + dGTP <=> Triphosphate + Deoxyguanosine + H+ in the cytosol. dGTP triphosphohydrolase (EC 3.1.5.1), encoded by gvg:HMPREF0421_20910.
- ATP + H+ + dGMP <=> ADP + dGDP in the cytosol. Dgmp Phosphotransferase (EC 2.7.4.12, 2.7.4.8), encoded by gvg:HMPREF0421_20760.
- GDP + trdrd <=> dGDP + H2O + trdox in the cytosol. 2'-Deoxyguanosine 5'-diphosphate:oxidized-thioredoxin (EC 1.17.4.1), encoded by mev:Metev_0772 or gvg:HMPREF0421_21332 or gvg:HMPREF0421_21333.
- ADP + trdrd <=> dADP + H2O + trdox in the cytosol. 2'-Deoxyadenosine 5'-diphosphate:oxidized-thioredoxin (EC 1.17.4.1), encoded by mev:Metev_0772 or gvg:HMPREF0421_21332 or gvg:HMPREF0421_21333.
- ATP + H+ + dAMP <=> ADP + dADP in the cytosol. Atp:Damp Phosphotransferase (EC 2.7.4.11, 2.7.4.3), encoded by gvg:HMPREF0421_21262.
- PPi => dGTP in the cytosol. Deoxyguanosine 5'-Triphosphate:Dna Deoxynucleotidyltransferase (Dna-Directed) (EC 2.7.7.7), encoded by gvg:HMPREF0421_21184 or gvg:HMPREF0421_20127 or gvh:HMPREF9231_0826 or gvg:HMPREF0421_20044 or hho:HydHO_0530 or gvg:HMPREF0421_20519 or gvg:HMPREF0421_20779 or gvg:HMPREF0421_20270 or sti:Sthe_0940 or brm:Bmur_2247 or gvg:HMPREF0421_20562 or sphd:HY78_02190.
- 5-Amino-4-imidazolecarboxyamide + PRPP => AICAR + PPi + H+ in the cytosol. 1-(5'-Phosphoribosyl)-5-Amino-4-Imidazolecarboxamide:Pyrophosphate Phosphoribosyltransferase (EC 2.4.2.7), encoded by gvg:HMPREF0421_20854 or syf:Synpcc7942_2454.
- 10-Formyltetrahydrofolate + AICAR <=> FAICAR + Tetrahydrofolate in the cytosol. 10-Formyltetrahydrofolate:5'-phosphoribosyl-5-amino-4- (EC 2.1.2.3), encoded by gvg:HMPREF0421_20852.
- 10-Formyltetrahydrofolate + GAR <=> H+ + Tetrahydrofolate + N-Formyl-GAR in the cytosol. Phosphoribosylglycinamide Formyltransferase (EC 2.1.2.2), encoded by gvg:HMPREF0421_20872.
- H2O + ATP + L-Glutamine + N-Formyl-GAR => ADP + Phosphate + L-Glutamate + H+ + 5'-Phosphoribosylformylglycinamidine in the cytosol. Phosphoribosylformylglycinamidine Synthase (EC 6.3.5.3), encoded by gvg:HMPREF0421_20874.
- 5'-Phosphoribosylformylglycinamidine + ATP <=> ADP + Phosphate + H+ + AIR in the cytosol. Phosphoribosylformylglycinamidine Cyclo-Ligase (EC 6.3.3.1), encoded by clt:CM240_2724 or gvh:HMPREF9231_0692.
- AIR + ATP + H2CO3 => 5-phosphoribosyl-5-carboxyaminoimidazole + ADP + Phosphate + 2 H+ in the cytosol. 5-Amino-1-(5-Phospho-D-Ribosyl)Imidazole:Carbon-Dioxide Ligase (Adp-Forming) (EC 6.3.4.18), encoded by gvg:HMPREF0421_20882.
- FAICAR => H2O + IMP in the cytosol. IMP 1,2-hydrolase (decyclizing) (EC 2.1.2.3, 3.5.4.10), encoded by gvg:HMPREF0421_20852.
- IMP + H2O + NAD <=> XMP + NADH + H+ in the cytosol. IMP dehydrogenase (EC 1.1.1.205), encoded by gvg:HMPREF0421_20803 or gvg:HMPREF0421_20943.
- H2O + XMP => Xanthosine + Phosphate in the cytosol. Xanthosine 5'-Phosphate Phosphohydrolase (EC 3.1.3.5), encoded by bih:BIP78_1623.
- H2O + Xanthosine <=> D-Ribose + XAN in the cytosol. RXN0-363 (EC 3.2.2.1, 3.2.2.8), encoded by gvg:HMPREF0421_21146 or gvh:HMPREF9231_1032 or gvg:HMPREF0421_20900.
- XAN + PRPP => PPi + H+ + XMP in the cytosol. Xmp:Pyrophosphate Phosphoribosyltransferase (EC 2.4.2.22, 2.4.2.8), encoded by gvh:HMPREF9231_0433 or gvg:HMPREF0421_20441.
- ATP + NH3 + XMP => PPi + AMP + 3 H+ + GMP in the cytosol. Gmp Synthetase (EC 6.3.4.1, 6.3.5.2), encoded by gvg:HMPREF0421_20578.
- H2O + GMP <=> Guanosine + Phosphate in the cytosol. 5'-AMP nucleotidase (EC 3.1.3.5), encoded by bih:BIP78_1623.
- H2O + Guanosine <=> Guanine + beta-D-Ribofuranose in the cytosol. Guanosine ribohydrolase (EC 3.2.2.1), encoded by gvg:HMPREF0421_21146 or gvh:HMPREF9231_1032 or gvg:HMPREF0421_20900.
- Guanine + PRPP => GMP + PPi + H+ in the cytosol. Diphosphate 5-Phospho-Alpha-D-Ribosyltransferase (EC 2.4.2.22, 2.4.2.7, 2.4.2.8), encoded by gvg:HMPREF0421_20854 or gvh:HMPREF9231_0433 or syf:Synpcc7942_2454 or gvg:HMPREF0421_20441.
- ATP + H+ + GMP <=> ADP + GDP in the cytosol. Guanylate Kinase (EC 2.7.4.8), encoded by gvg:HMPREF0421_20760.
- H2O + Inosine <=> HYXN + beta-D-Ribofuranose in the cytosol. Inosinase (EC 3.2.2.1, 3.2.2.2), encoded by gvg:HMPREF0421_21146 or gvh:HMPREF9231_1032 or gvg:HMPREF0421_20900.
- PRPP + HYXN => PPi + H+ + IMP in the cytosol. Hypoxanthine Phosphoribosyltransferase (EC 2.4.2.8), encoded by gvg:HMPREF0421_20441.
- H2O + IMP <=> Inosine + Phosphate in the cytosol. 5'-AMP nucleotidase (EC 3.1.3.5, 3.1.3.99), encoded by bih:BIP78_1623.
- GTP + L-Aspartate + IMP => Phosphate + GDP + 2 H+ + Adenylosuccinate in the cytosol. ADENYLOSUCCINATE-SYNTHASE-RXN (EC 6.3.4.4), encoded by gvg:HMPREF0421_20055.
- Adenylosuccinate <=> AMP + Fumarate in the cytosol. 6-N-(1,2-dicarboxyethyl)AMP AMP-lyase (EC 4.3.2.2), encoded by gvg:HMPREF0421_20644.
- SAICAR <=> Fumarate + AICAR in the cytosol. 6-N-(1,2-Dicarboxyethyl)Amp Amp-Lyase (EC 4.3.2.2), encoded by gvg:HMPREF0421_20644.
- H2O + Adenosine <=> Adenine + beta-D-Ribofuranose in the cytosol. N-Ribosyladenine Ribohydrolase (EC 3.2.2.1, 3.2.2.7), encoded by gvg:HMPREF0421_21146 or gvh:HMPREF9231_1032 or gvg:HMPREF0421_20900.
- PRPP + Adenine => PPi + AMP + H+ in the cytosol. ADENPRIBOSYLTRAN-RXN (EC 2.4.2.7, 2.4.2.8), encoded by gvg:HMPREF0421_20854 or syf:Synpcc7942_2454 or gvg:HMPREF0421_20441.
- H2O + AMP <=> alpha-D-Ribose 5-phosphate + Adenine in the cytosol. Amp Phosphoribohydrolase (EC 3.2.2.4), encoded by prag:EKN56_03970.
- H2O + ATP + L-Glutamine + XMP => PPi + AMP + L-Glutamate + 3 H+ + GMP in the cytosol. GMP synthase (EC 6.3.5.2), encoded by gvg:HMPREF0421_20578.
- 5'-Phosphoribosyl-4-carboxy-5-aminoimidazole => 5-phosphoribosyl-5-carboxyaminoimidazole + H+ in the cytosol. 5-carboxyamino-1-(5-phospho-D-ribosyl)imidazole carboxymutase (EC 5.4.99.18), encoded by gvg:HMPREF0421_20883.
- H2O + AMP => Adenosine + Phosphate in the cytosol. 5'-Nucleotidase (EC 3.1.3.5), encoded by bih:BIP78_1623.
- dAMP + H2O => Deoxyadenosine + Phosphate in the cytosol. 2'-Deoxyadenosine 5'-monophosphate phosphohydrolase (EC 3.1.3.5), encoded by bih:BIP78_1623.
- dITP + H2O => dIMP + PPi + 2 H+ in the cytosol. 2'-Deoxyinosine-5'-triphosphate pyrophosphohydrolase (EC 3.6.1.-, 3.6.1.19), encoded by cst:CLOST_0588 or hadh:FRZ61_49710 or gvg:HMPREF0421_20398.
- GTP + H2O => PPi + 2 H+ + GMP in the cytosol. GTP diphosphohydrolase (diphosphate-forming) (EC 3.6.1.19, 3.6.1.8), encoded by cst:CLOST_0588 or hadh:FRZ61_49710 or gvg:HMPREF0421_20398.
- ITP + H2O => PPi + 2 H+ + IMP in the cytosol. Inosine 5'-triphosphate pyrophosphohydrolase (EC 3.6.1.-, 3.6.1.19, 3.6.1.8), encoded by cst:CLOST_0588 or hadh:FRZ61_49710 or gvg:HMPREF0421_20398.
- ATP => cAMP + PPi + H+ in the cytosol. Adenylate Cyclase, Nucleus (EC 4.6.1.1), encoded by ter:Tery_3412 or teh:GKE56_07695 or arp:NIES39_A07050 or aba:Acid345_2395.
- GTP => cGMP + PPi + H+ in the cytosol. Guanylate Cyclase, Nucleus (EC 4.6.1.1, 4.6.1.2), encoded by ter:Tery_3412 or teh:GKE56_07695 or arp:NIES39_A07050 or aba:Acid345_2395.
- APS + PPi => Sulfate + ATP in the cytosol. Sulfate Adenylyltransferase (EC 2.7.7.4), encoded by azt:TSH58p_03810 or gak:X907_0578 or pmob:HG718_01310 or rpe:RPE_1761 or abq:ABAZ39_06030.
- ATP + APS <=> 3-phosphoadenylylsulfate + ADP + H+ in the cytosol. Adenylylsulfate Kinase (EC 2.7.1.25), encoded by azt:TSH58p_03810 or gak:X907_0578 or pmob:HG718_01310 or rpe:RPE_1761 or abq:ABAZ39_06030.
- H2O + ATP => ADP + Phosphate + H+ in the cytosol. 3.6.4.9-RXN (EC 3.6.1.15, 3.6.1.3, 3.6.1.5), encoded by cben:EG339_12470 or cmq:B840_02390 or cki:Calkr_2296.
- ADPribose + H2O => AMP + 2 H+ + ribose-5-phosphate in the cytosol. Adp-Ribose Pyrophosphatase (EC 3.6.1.-, 3.6.1.13, 3.6.1.21), encoded by abf:AMK58_07700.
- ATP + GTP <=> Guanosine 5'-triphosphate,3'-diphosphate + AMP + 2 H+ in the cytosol. Gtp Diphosphokinase (EC 2.7.6.5), encoded by gvg:HMPREF0421_21112 or gvg:HMPREF0421_20625.
- H2O + Guanosine 5'-triphosphate,3'-diphosphate => Guanosine 3',5'-bis(diphosphate) + Phosphate + H+ in the cytosol. Guanosine-5'-Triphosphate,3'-Diphosphate Pyrophosphatase (EC 3.6.1.11, 3.6.1.40), encoded by gvg:HMPREF0421_20721.
- H2O + Guanosine 3',5'-bis(diphosphate) => PPi + GDP in the cytosol. Guanosine-3',5'-bis(diphosphate) 3'-pyrophosphohydrolase (EC 3.1.7.2), encoded by gvg:HMPREF0421_20625.
- Phosphate => GDP in the cytosol. Polyribonucleotide:Phosphate Guanylyltransferase (EC 2.7.7.8), encoded by gvg:HMPREF0421_20335.
- Phosphate => ADP in the cytosol. Polyribonucleotide:Phosphate Adenylyltransferase (EC 2.7.7.8), encoded by gvg:HMPREF0421_20335.
- PPi => ATP in the cytosol. AMP polynucleotidylexotransferase (EC 2.7.7.19, 2.7.7.48, 2.7.7.6), encoded by gvh:HMPREF9231_0803 or gvg:HMPREF0421_21258 or gvg:HMPREF0421_21208 or gvg:HMPREF0421_21209.
- PPi => GTP in the cytosol. Gtp:Rna Guanylyltransferase (Dna-Directed) (EC 2.7.7.48, 2.7.7.6), encoded by gvh:HMPREF9231_0803 or gvg:HMPREF0421_21258 or gvg:HMPREF0421_21208 or gvg:HMPREF0421_21209.
- ATP + APS => AppppA + Sulfate + H+ in the cytosol. APS:ATP adenylyltransferase (EC 2.7.7.53), encoded by cef:CE0265.
- H2O + AppppA <=> ATP + AMP + H+ in the cytosol. P1,P4-Bis(5'-Adenosyl)-Tetraphosphate Adenylohydrolase (EC 3.6.1.17, 3.6.1.61), encoded by pas:Pars_2202.
- ATP + ADP => Phosphate + H+ + AppppA in the cytosol. ADP:ATP adenylyltransferase (EC 2.7.7.53), encoded by cef:CE0265.
- ATP + L-Aspartate + 5'-Phosphoribosyl-4-carboxy-5-aminoimidazole => SAICAR + ADP + Phosphate + 2 H+ in the cytosol. Phosphoribosylaminoimidazole-Succinocarboxamide Synthetase (EC 6.3.2.6), encoded by gvg:HMPREF0421_20873.
- XppppX + H2O => H+ + XMP + XTP in the cytosol. P1,P4-Bis(5'-nucleosyl)-tetraphosphate nucleotidohydrolase (EC 3.6.1.17), encoded by pas:Pars_2202.
- XTP + H2O => PPi + 2 H+ + XMP in the cytosol. XTP pyrophosphohydrolase (EC 3.6.1.-, 3.6.1.19, 3.6.1.66), encoded by cst:CLOST_0588 or hadh:FRZ61_49710 or gvg:HMPREF0421_20398.
- GppppG + H2O => GTP + H+ + GMP in the cytosol. Bis(5'-Nucleosyl)-Tetraphosphatase (Asymmetrical) (EC 3.6.1.17), encoded by pas:Pars_2202.
- H2O + L-Glutamine + PRPP => 5-Phosphoribosylamine + PPi + L-Glutamate + H+ in the cytosol. Glutamine Ribosylpyrophosphate 5-Phosphate Amidotransferase (EC 2.4.2.14), encoded by gvg:HMPREF0421_20875.
- ATP + Glycine + 5-Phosphoribosylamine => ADP + Phosphate + H+ + GAR in the cytosol. Phosphoribosylglycinamide Synthetase (EC 6.3.4.13), encoded by gvg:HMPREF0421_20877.
- ATP + AMP + H+ <=> 2 ADP in the cytosol. Adenylokinase (EC 2.7.4.3), encoded by gvg:HMPREF0421_21262.